AGORA2 Enterococcus faecalis 182970: Pentose and glucuronate interconversions
Organism: Enterococcus faecalis 182970
6 reactions and 8 genes.

1. L-arabinitol:NADP oxidoreductase (ABTOXy), EC 1.1.1.21
   L-arabinitol + NADP+ <=> L-arabinose + H+ + NADPH  (cytosol)
   Genes: Q9I_RS06895 or Q9I_RS13360

2. D-mannonate hydrolyase (MNNH), EC 4.2.1.8
   D-Mannonate => 2-Dehydro-3-deoxy-D-gluconate + H2O  (cytosol)
   Genes: Q9I_RS14870

3. 2-dehydro-3-deoxygluconokinase (DDGLK), EC 2.7.1.178, 2.7.1.45
   2-Dehydro-3-deoxy-D-gluconate + ATP => 2-Dehydro-3-deoxy-D-gluconate 6-phosphate + ADP + H+  (cytosol)
   Genes: Q9I_RS13615

4. L-ribulose-5-phosphate 3-epimerase (RB5PE), EC 5.1.3.22, 5.-.-.-
   L-Ribulose 5-phosphate <=> L-Xylulose 5-phosphate  (cytosol)
   Genes: 1151194.3.2280_38.peg or 1151194.3.393_38.peg

5. L-ribulose-phosphate 4-epimerase (RBP4E), EC 5.1.3.4
   L-Ribulose 5-phosphate <=> D-xylulose 5-phosphate(2-)  (cytosol)
   Genes: Q9I_RS06925

6. Rhamnulokinase (RMK2), EC 2.7.1.5
   ATP + L-xylulose <=> ADP + H+ + L-Xylulose 1-phosphate  (cytosol)
   Genes: Q9I_RS13575